One subsystem of AGORA2 Staphylococcus epidermidis NIH06004, a genome-scale metabolic model of Staphylococcus epidermidis NIH06004, version 2.01: 69 reactions and 51 genes.

- 2,3-cyclic UMP(1-) + H2O → 3-UMP(2-) + H+ in the cytosol. 2,3-Cyclic UMP 3-nucleotidohydrolase (EC 3.1.4.16), encoded by HMPREF1389_RS09890 or HMPREF1389_RS06465.
- 2,3-Cyclic CMP + H2O → 3-cmp + H+ in the cytosol. 2,3-Cyclic CMP 3-nucleotidohydrolase (EC 3.1.4.16), encoded by HMPREF1389_RS06465 or HMPREF1389_RS09890.
- 2,3-Cyclic AMP + H2O → 3-AMP(2-) + H+ in the cytosol. 2,3-Cyclic AMP 3-nucleotidohydrolase (EC 3.1.4.16), encoded by HMPREF1389_RS06465 or HMPREF1389_RS09890.
- 2,3-Cyclic GMP + H2O → 3-GMP + H+ in the cytosol. 2,3-Cyclic GMP 3-nucleotidohydrolase (EC 3.1.4.16), encoded by HMPREF1389_RS06465 or HMPREF1389_RS09890.
- AMP + ATP ⇌ 2 ADP in the cytosol. Adenylate Kinase (EC 2.7.4.3), encoded by 1155134.3.46_17.peg.
- AMP + triphosphate(5-) ⇌ ADP + Diphosphate in the cytosol. adenylate kinase (Inorganic triphosphate) (EC 2.7.4.3), encoded by EQW00_RS03655 or HMPREF1389_RS12050.
- AMP + GTP ⇌ ADP + GDP in the cytosol. Adentylate Kinase (GTP) (EC 2.7.4.10, 2.7.4.4), encoded by 1155134.3.46_17.peg.
- ATP → 3,5-cyclic AMP(1-) + Diphosphate in the cytosol. Adenylate Cyclase (EC 4.6.1.1), encoded by (EQW00_RS09200 or HMPREF1389_RS06335) or (HMPREF1389_RS06335 or EQW00_RS09200).
- Adenosine + ATP → ADP + AMP + H+ in the cytosol. Adenosine Kinase (EC 2.7.1.20, 2.7.1.74), encoded by WP_001830774.1 or HMPREF1389_RS02690.
- ADPribose + H2O → AMP + 2 H+ + alpha-D-Ribose 5-phosphate in the cytosol. ADPribose Diphosphatase (EC 3.6.1.13), encoded by WP_002504924.1 or HMPREF1389_RS03570.
- H2O + adenosine 3,5-bismonophosphate(4-) → AMP + phosphate in the cytosol. 3, 5-Bisphosphate Nucleotidase (EC 3.1.3.7, 3.1.3.97), no gene assigned.
- ATP + Cytidine → ADP + CMP + H+ in the cytosol. ATPcytidine 5-Phosphotransferase (EC 2.7.1.213, 2.7.1.48), encoded by HMPREF1389_RS03030 or udk.
- Cytidine + GTP → CMP + GDP + H+ in the cytosol. cytidine kinase (GTP) (EC 2.7.1.213, 2.7.1.48), encoded by HMPREF1389_RS03030 or udk.
- ATP + CMP ⇌ ADP + CDP in the cytosol. Cytidylate Kinase (CMP) (EC 2.7.4.14, 2.7.4.25), encoded by HMPREF1389_RS03650 or cmk.
- AMP + CTP ⇌ ADP + CDP in the cytosol. adenylate kinase (CTP), encoded by 1155134.3.46_17.peg.
- ATP + CDP ⇌ ADP + CTP in the cytosol. Nucleoside-Diphosphate Kinase (ATP:CDP) (EC 2.7.4.6), encoded by HMPREF1389_RS03690 or ndk.
- CTP + Reduced thioredoxin → dCTP + H2O + Oxidized thioredoxin in the cytosol. ribonucleoside-triphosphate reductase (CTP) (EC 1.17.4.2), encoded by HMPREF1389_RS10385.
- AMP + dCTP ⇌ ADP + dCDP in the cytosol. adenylate kinase (dCTP), encoded by 1155134.3.46_17.peg.
- ATP + dCMP ⇌ ADP + dCDP in the cytosol. Cytidylate Kinase (dCMP) (EC 2.7.4.13, 2.7.4.14, 2.7.4.25), encoded by HMPREF1389_RS03650 or cmk.
- ATP + dCDP ⇌ ADP + dCTP in the cytosol. Nucleoside-Diphosphate Kinase (ATP:dCDP) (EC 2.7.4.6), encoded by HMPREF1389_RS03690 or ndk.
- CDP + Reduced thioredoxin → dCDP + H2O + Oxidized thioredoxin in the cytosol. Ribonucleoside-Diphosphate Reductase (CDP) (EC 1.17.4.1), encoded by HMPREF1389_RS05515 and HMPREF1389_RS05505 and HMPREF1389_RS05510.
- ATP + 2-deoxyadenosine → ADP + dAMP(2-) + H+ in the cytosol. Deoxyadenosine Kinase (EC 2.7.1.145, 2.7.1.74, 2.7.1.76), encoded by (EQW00_RS11005 or HMPREF1389_RS04630 or HMPREF1389_RS04635) and (HMPREF1389_RS04635 or HMPREF1389_RS04630).
- ATP + dAMP(2-) ⇌ ADP + dADP in the cytosol. ATP:AMP Phosphotransferase Ec:2.7.4.11, encoded by EQW00_RS03655 or HMPREF1389_RS12050.
- AMP + dATP ⇌ ADP + dADP in the cytosol. adenylate kinase (dATP), encoded by 1155134.3.46_17.peg.
- dATP + GMP ⇌ dADP + GDP in the cytosol. guanylate kinase (GMPdATP) (EC 2.7.4.8), encoded by gmk or HMPREF1389_RS07560.
- ATP + dADP ⇌ ADP + dATP in the cytosol. Nucleoside-Diphosphate Kinase (ATP:dADP) (EC 2.7.4.6), encoded by HMPREF1389_RS03690 or ndk.
- ATP + Deoxyuridine → ADP + dUMP + H+ in the cytosol. Deoxyuridine Kinase (ATP:Deoxyuridine) (EC 2.7.1.145, 2.7.1.21), encoded by (EQW00_RS04115 or HMPREF1389_RS01035) or cysC.
- dUMP + 5,10-Methylenetetrahydrofolate → 7,8-Dihydrofolate + dTMP in the cytosol. Thymidylate Synthase (EC 2.1.1.45), encoded by 1155134.3.1755_20.peg or 1155134.3.2440_20.peg.
- ATP + dTMP → ADP + dTDP in the cytosol. DTMP Kinase (EC 2.7.4.12, 2.7.4.13, 2.7.4.9), encoded by HMPREF1389_RS00800 or tmk.
- AMP + dTTP ⇌ ADP + dTDP in the cytosol. adenylate kinase (dTTP), encoded by 1155134.3.46_17.peg.
- ATP + dTDP ⇌ ADP + dTTP in the cytosol. Nucleoside-Diphosphate Kinase (ATP:dTDP) (EC 2.7.4.6), encoded by HMPREF1389_RS03690 or ndk.
- ATP + dUMP ⇌ ADP + dUDP in the cytosol. ATP:dUMP Phosphotransferase (EC 3.2.1.18), encoded by HMPREF1389_RS07560 or gmk.
- AMP + dUTP ⇌ ADP + dUDP in the cytosol. adenylate kinase (dUTP), encoded by 1155134.3.46_17.peg.
- ATP + dUDP ⇌ ADP + dUTP in the cytosol. Nucleoside-Diphosphate Kinase (ATP:dUDP) (EC 2.7.4.6), encoded by HMPREF1389_RS03690 or ndk.
- Deoxyuridine + phosphate ⇌ 2-Deoxy-D-ribose 1-phosphate + uracil in the cytosol. Deoxyuridine Phosphorylase (EC 2.4.2.1, 2.4.2.2, 2.4.2.3, 2.4.2.4), encoded by HMPREF1389_RS00940 or (HMPREF1389_RS00950 or WP_002440546.1) or WP_002440540.1.
- Guanosine + H2O → Guanine + D-ribose in the cytosol. Guanosine ribohydrolase (EC 3.2.2.1), encoded by HMPREF1389_RS06910.
- H2O + Inosine → Hypoxanthine + D-ribose in the cytosol. Inosine hydrolase (EC 3.2.2.8), encoded by HMPREF1389_RS06910 or mutM.
- ATP + GDP ⇌ ADP + GTP in the cytosol. Nucleoside-Diphosphate Kinase (ATP:GDP) (EC 2.7.4.6), encoded by HMPREF1389_RS03690 or ndk.
- ATP + dIDP ⇌ ADP + dITP(4-) in the cytosol. Nucleoside-Diphosphate Kinase (ATP:DIDP) (EC 2.7.4.6), encoded by ndk.
- ATP + UDP ⇌ ADP + UTP in the cytosol. Nucleoside-Diphosphate Kinase (ATP:UDP) (EC 2.7.4.6), encoded by 1155134.3.1790_16.peg.
- ATP + Ammonium + UTP → ADP + CTP + 2 H+ + phosphate in the cytosol. CTP Synthase (NH3) (EC 6.3.4.2), encoded by HMPREF1389_RS01000 or (WP_002456951.1 or HMPREF1389_RS06185).
- Cytidine + UTP → CMP + H+ + UDP in the cytosol. UTPcytidine 5-phosphotransferase (EC 2.7.1.48), encoded by HMPREF1389_RS03030 or udk.
- Reduced thioredoxin + UTP → dUTP + H2O + Oxidized thioredoxin in the cytosol. ribonucleoside-triphosphate reductase (UTP) (EC 1.17.4.2), encoded by HMPREF1389_RS10385.
- AMP + UTP ⇌ ADP + UDP in the cytosol. Uridine triphosphate:AMP phosphotransferase (EC 2.7.4.10), encoded by 1155134.3.46_17.peg.
- ATP + Nucleoside phosphate ⇌ ADP + Nucleoside diphosphate in the cytosol. ATP:nucleoside-phosphate phosphotransferase, encoded by gmk or HMPREF1389_RS07560.
- Adenosine + phosphate ⇌ Adenine + alpha-D-Ribose 1-phosphate in the cytosol. Purine-Nucleoside Phosphorylase (Adenosine) (EC 2.4.2.1), encoded by HMPREF1389_RS00940 or WP_002440540.1.
- phosphate + xanthosine ⇌ alpha-D-Ribose 1-phosphate + Xanthine in the cytosol. Purine-Nucleoside Phosphorylase (Xanthosine) (EC 2.4.2.-, 2.4.2.1), encoded by HMPREF1389_RS00940 or WP_002440540.1.
- ADP + Reduced thioredoxin → dADP + H2O + Oxidized thioredoxin in the cytosol. Ribonucleoside-Diphosphate Reductase (ADP) (EC 1.17.4.1), encoded by HMPREF1389_RS05505 and HMPREF1389_RS05515 and HMPREF1389_RS05510.
- GDP + Reduced thioredoxin → dGDP + H2O + Oxidized thioredoxin in the cytosol. Ribonucleoside-Diphosphate Reductase (GDP) (EC 1.17.4.1), encoded by HMPREF1389_RS05510 and HMPREF1389_RS05505 and HMPREF1389_RS05515.
- AMP + dGTP ⇌ ADP + dGDP in the cytosol. adenylate kinase (dGTP), encoded by 1155134.3.46_17.peg.
- ATP + dGMP ⇌ ADP + dGDP in the cytosol. Deoxyguanylate Kinase (dGMP:ATP) (EC 2.7.4.12, 2.7.4.13, 2.7.4.8), encoded by (HMPREF1389_RS07560 or gmk) or (HMPREF1389_RS07560 or gmk).
- ATP + dGDP ⇌ ADP + dGTP in the cytosol. Nucleoside-Diphosphate Kinase (ATP:dGDP) (EC 2.7.4.6), encoded by HMPREF1389_RS03690 or ndk.
- Reduced thioredoxin + UDP → dUDP + H2O + Oxidized thioredoxin in the cytosol. Ribonucleoside-Diphosphate Reductase (UDP) (EC 1.17.4.1), encoded by HMPREF1389_RS05510 and HMPREF1389_RS05505 and HMPREF1389_RS05515.
- ATP + Reduced thioredoxin → dATP + H2O + Oxidized thioredoxin in the cytosol. ribonucleoside-triphosphate reductase (ATP) (EC 1.17.4.2), encoded by HMPREF1389_RS10385.
- GTP + Reduced thioredoxin → dGTP + H2O + Oxidized thioredoxin in the cytosol. ribonucleoside-triphosphate reductase (GTP) (EC 1.17.4.2), encoded by HMPREF1389_RS10385.
- ATP + H+ + sulfate → 5-adenylyl sulfate(2-) + Diphosphate in the cytosol. Sulfate Adenylyltransferase (EC 2.7.7.4), encoded by 1155134.3.292_4.peg or 1155134.3.294_11.peg.
- 5-adenylyl sulfate(2-) + ATP → ADP + H+ + Phosphoadenosine phosphosulfate in the cytosol. Adenylyl-Sulfate Kinase (EC 2.7.1.25), encoded by 1155134.3.399.peg.
- ATP + Thymidine → ADP + dTMP + H+ in the cytosol. Thymidine Kinase (ATP:Thymidine) (EC 2.7.1.145, 2.7.1.21), encoded by (EQW00_RS04115 or HMPREF1389_RS01035) or cysC.
- ATP + UMP ⇌ ADP + UDP in the cytosol. UMP Kinase (EC 2.7.4.14, 2.7.4.22, 2.7.4.4), encoded by (HMPREF1389_RS12050 or EQW00_RS03655) or (HMPREF1389_RS07560 or gmk).
- ATP + Deoxyguanosine → ADP + dGMP + H+ in the cytosol. ATP:Deoxyguanosine 5-Phosphotransferase (EC 2.7.1.113), encoded by ((HMPREF1389_RS04635 or HMPREF1389_RS04630 or EQW00_RS11005) and (HMPREF1389_RS04635 or HMPREF1389_RS04630)) or (EQW00_RS11005 or HMPREF1389_RS04630 or HMPREF1389_RS04635).
- Guanosine + H2O + H+ ⇌ Ammonium + xanthosine in the cytosol. Guanosine Aminohydrolase (EC 3.5.4.15), encoded by HMPREF1389_RS09865.
- H2O + xanthosine → D-ribose + Xanthine in the cytosol. Xanthosine hydrolase (EC 3.2.2.8), encoded by HMPREF1389_RS06910.
- L-aspartate + GTP + IMP → N6-(1,2-Dicarboxyethyl)-AMP + GDP + 2 H+ + phosphate in the cytosol. Adenylosuccinate Synthase (EC 6.3.4.4), encoded by 1155134.3.749.peg.
- Cytidine + ITP(3-) → CMP + H+ + IDP(3-) in the cytosol. ITPcytidine 5-phosphotransferase (EC 2.7.4.14), encoded by HMPREF1389_RS03650 or cmk.
- ATP + IDP(3-) ⇌ ADP + ITP(3-) in the cytosol. Nucleoside-Diphosphate Kinase (ATP:IDP) (EC 2.7.4.6), encoded by HMPREF1389_RS03690 or ndk.
- ATP + GMP ⇌ ADP + GDP in the cytosol. Guanylate Kinase (GMP:ATP) (EC 2.7.4.8), encoded by (HMPREF1389_RS07560 or gmk) or (HMPREF1389_RS07560 or gmk).
- GMP + 2 H+ + NADPH → IMP + NADP+ + Ammonium in the cytosol. GMP Reductase (EC 1.7.1.7), encoded by 1155134.3.1658.peg.
- H2O + IMP + NAD+ → H+ + NADH + Xanthosine 5-phosphate in the cytosol. IMP Dehydrogenase (EC 1.1.1.205), encoded by 1155134.3.834_19.peg.
- ATP + L-glutamine + H2O + Xanthosine 5-phosphate → AMP + L-glutamate + GMP + 2 H+ + Diphosphate in the cytosol. GMP Synthase (EC 6.3.5.2), encoded by 1155134.3.833_17.peg.

Subsystem: Nucleotide interconversion